One subsystem of Campylobacter_jejuni_subsp._jejuni_NCTC_11168_SEED_model (dengxiao01/model_contorl), a genome-scale metabolic model of Campylobacter jejuni subsp. jejuni NCTC 11168 = ATCC 700819: 6 reactions and 4 genes.
The model file names no subsystems; reactions are grouped by the subsystem or pathway that their identifiers have in BiGG, VMH, KEGG or MetaCyc, so a group may be only a fragment of its pathway.

reaction | equation | compartment | EC | gene rule | PMID
mnxr100060c3 | NADH + 2 H(+) + glycolate <=> glycolaldehyde + NAD(+) + H2O | cytoplasm | 1.2.1.19, 1.2.1.21, 1.2.1.3, 1.2.1.4, 1.2.1.5, 1.2.1.69 | - | -
mnxr145237c3 | H(+) + (7,8-dihydropterin-6-yl)methyl diphosphate + AMP <=> ATP + 6-hydroxymethyl-7,8-dihydropterin | cytoplasm | 2.7.6.3 | peg.58 | -
mnxr188454c3 | (6S)-10-formyltetrahydrofolate + H(+) <=> 5,10-methenyltetrahydrofolate + H2O | cytoplasm | 1.5.1.15, 3.5.4.9 | peg.794 | -
mnxr188456c3 | (6R)-5,10-methylene-5,6,7,8-tetrahydrofolate + NADP(+) <=> 5,10-methenyltetrahydrofolate + NADPH | cytoplasm | 1.5.1.15, 1.5.1.5 | peg.794 | -
mnxr191095c3 | (6S)-10-formyltetrahydrofolate + H2O => (6S)-5,6,7,8-tetrahydrofolate + H(+) + formate | cytoplasm | 3.5.1.10 | peg.729 | -
mnxr97400c3 | H(+) + folate + NADPH <=> 7,8-dihydrofolate + NADP(+) | cytoplasm | 1.5.1.3, 1.5.1.33 | peg.546 | -

Subsystem: Folate Metabolism